Fatty acid synthesis in Staphylococcus vitulinus F1028
Subsystem of AGORA 1.03 Staphylococcus vitulinus F1028, a genome-scale metabolic model of Staphylococcus vitulinus F1028. It holds 128 reactions and 12 genes.

- cis-dec-3-enoyl-[acyl-carrier protein] (n-C10:1) + proton + Malonyl-[acyl-carrier protein] → 3-oxo-cis-dodec-5-enoyl-[acyl-carrier protein] + acyl carrier protein + carbon dioxide in the cytosol. 3-oxoacyl-[acyl-carrier-protein] synthase (n-C12:1) (EC 2.3.1.41), no gene assigned.
- acyl carrier protein + ATP + laurate → AMP + Dodecanoyl-ACP (n-C12:0ACP) + Diphosphate in the cytosol. acyl-[acyl-carrier-protein] synthetase  (n-C12:0) (EC 6.2.1.), no gene assigned.
- Dodecanoyl-ACP (n-C12:0ACP) + proton + Malonyl-[acyl-carrier protein] → 3-Oxotetradecanoyl-[acyl-carrier protein] + acyl carrier protein + carbon dioxide in the cytosol. 3-oxoacyl-[acyl-carrier-protein] synthase (n-C14:0) (EC 2.3.1.86), encoded by g.25042.CDS.1648 and (g.25042.CDS.2156 or g.25042.CDS.1020).
- 3-Oxotetradecanoyl-[acyl-carrier protein] + proton + Nicotinamide adenine dinucleotide phosphate - reduced ⇌ (R)-3-Hydroxytetradecanoyl-[acyl-carrier protein] + Nicotinamide adenine dinucleotide phosphate in the cytosol. 3-oxoacyl-[acyl-carrier-protein] reductase (n-C14:0) (EC 1.1.1.100, 2.3.1.-, 2.3.1.85), encoded by g.25042.CDS.883 or g.25042.CDS.671 or g.25042.CDS.2240 or g.25042.CDS.1665 or g.25042.CDS.500.
- 2-methylpropionyl-ACP,isobutyryl-ACP + proton + Malonyl-[acyl-carrier protein] → 4-methyl-3-oxo-pentanoyl-ACP + acyl carrier protein + carbon dioxide in the cytosol. 2-methylpropionyl-ACPmalonyl-[acyl-carrier-protein] C-acyltransferase (decarboxylating), encoded by (g.25042.CDS.1020 or g.25042.CDS.2156) and g.25042.CDS.1648.
- 4-methyl-3-oxo-pentanoyl-ACP + proton + Nicotinamide adenine dinucleotide phosphate - reduced ⇌ 4-methyl-3-hydroxy-pentanoyl-ACP + Nicotinamide adenine dinucleotide phosphate in the cytosol. 4-methyl-3-oxo-pentanoyl-ACPNADP+ oxidoreductase, encoded by g.25042.CDS.2240 or g.25042.CDS.1665 or g.25042.CDS.500 or g.25042.CDS.883 or g.25042.CDS.671.
- 3-methylbutanoyl-ACP,isovaleryl-ACP + proton + Malonyl-[acyl-carrier protein] → 5-methyl-3-oxo-hexanoyl-ACP + acyl carrier protein + carbon dioxide in the cytosol. 3-methylbutanoyl-ACPmalonyl-[acyl-carrier-protein] C-acyltransferase (decarboxylating), encoded by (g.25042.CDS.2156 or g.25042.CDS.1020) and g.25042.CDS.1648.
- 5-methyl-3-oxo-hexanoyl-ACP + proton + Nicotinamide adenine dinucleotide phosphate - reduced ⇌ 5-methyl-3-hydroxy-hexanoyl-ACP + Nicotinamide adenine dinucleotide phosphate in the cytosol. 5-methyl-3-oxo-hexanoyl-ACPNADP+ oxidoreductase, encoded by g.25042.CDS.500 or g.25042.CDS.1665 or g.25042.CDS.2240 or g.25042.CDS.671 or g.25042.CDS.883.
- 5-methyl-3-hydroxy-hexanoyl-ACP → 5-methyl-trans-hex-2-enoyl-ACP + Water in the cytosol. 5-methyl-3-hydroxy-hexanoyl-ACP hydro-lyase, encoded by unknown gene.
- 5-methyl-trans-hex-2-enoyl-ACP + proton + Nicotinamide adenine dinucleotide - reduced → 5-methyl-hexanoyl-ACP + Nicotinamide adenine dinucleotide in the cytosol. 5-methyl-trans-hex-2-enoyl-ACPNAD+ oxidoreductase (A-specific), encoded by g.25042.CDS.1388.
- 5-methyl-hexanoyl-ACP + proton + Malonyl-[acyl-carrier protein] → 7-methyl-3-oxo-octanoyl-ACP + acyl carrier protein + carbon dioxide in the cytosol. 5-methyl-hexanoyl-ACPmalonyl-[acyl-carrier-protein] C-acyltransferase (decarboxylating), encoded by (g.25042.CDS.1020 or g.25042.CDS.2156) and g.25042.CDS.1648.
- 7-methyl-3-oxo-octanoyl-ACP + proton + Nicotinamide adenine dinucleotide phosphate - reduced ⇌ 7-methyl-3-hydroxy-octanoyl-ACP + Nicotinamide adenine dinucleotide phosphate in the cytosol. 7-methyl-3-oxo-octanoyl-ACPNADP+ oxidoreductase, encoded by g.25042.CDS.883 or g.25042.CDS.671 or g.25042.CDS.500 or g.25042.CDS.1665 or g.25042.CDS.2240.
- 7-methyl-3-hydroxy-octanoyl-ACP → 7-methyl-trans-oct-2-enoyl-ACP + Water in the cytosol. 7-methyl-3-hydroxy-octanoyl-ACP hydro-lyase, encoded by unknown gene.
- 7-methyl-trans-oct-2-enoyl-ACP + proton + Nicotinamide adenine dinucleotide - reduced → 7-methyl-octanoyl-ACP + Nicotinamide adenine dinucleotide in the cytosol. 7-methyl-trans-oct-2-enoyl-ACPNAD+ oxidoreductase (A-specific), encoded by g.25042.CDS.1388.
- 7-methyl-octanoyl-ACP + proton + Malonyl-[acyl-carrier protein] → 9-methyl-3-oxo-decanoyl-ACP + acyl carrier protein + carbon dioxide in the cytosol. 7-methyl-octanoyl-ACPmalonyl-[acyl-carrier-protein] C-acyltransferase (decarboxylating), encoded by (g.25042.CDS.2156 or g.25042.CDS.1020) and g.25042.CDS.1648.
- 9-methyl-3-oxo-decanoyl-ACP + proton + Nicotinamide adenine dinucleotide phosphate - reduced ⇌ 9-methyl-3-hydroxy-decanoyl-ACP + Nicotinamide adenine dinucleotide phosphate in the cytosol. 9-methyl-3-oxo-decanoyl-ACPNADP+ oxidoreductase, encoded by g.25042.CDS.2240 or g.25042.CDS.500 or g.25042.CDS.1665 or g.25042.CDS.883 or g.25042.CDS.671.
- 9-methyl-3-hydroxy-decanoyl-ACP → 9-methyl-trans-dec-2-enoyl-ACP + Water in the cytosol. 9-methyl-3-hydroxy-decanoyl-ACP hydro-lyase, encoded by unknown gene.
- 9-methyl-trans-dec-2-enoyl-ACP + proton + Nicotinamide adenine dinucleotide - reduced → 9-methyl-decanoyl-ACP + Nicotinamide adenine dinucleotide in the cytosol. 9-methyl-trans-dec-2-enoyl-ACPNAD+ oxidoreductase (A-specific), encoded by g.25042.CDS.1388.
- 9-methyl-decanoyl-ACP + proton + Malonyl-[acyl-carrier protein] → 11-methyl-3-oxo-dodecanoyl-ACP + acyl carrier protein + carbon dioxide in the cytosol. 9-methyl-decanoyl-ACPmalonyl-[acyl-carrier-protein] C-acyltransferase (decarboxylating), encoded by g.25042.CDS.1648 and (g.25042.CDS.2156 or g.25042.CDS.1020).
- 11-methyl-3-oxo-dodecanoyl-ACP + proton + Nicotinamide adenine dinucleotide phosphate - reduced ⇌ 11-methyl-3-hydroxy-dodecanoyl-ACP + Nicotinamide adenine dinucleotide phosphate in the cytosol. 11-methyl-3-oxo-dodecanoyl-ACPNADP+ oxidoreductase, encoded by g.25042.CDS.671 or g.25042.CDS.883 or g.25042.CDS.500 or g.25042.CDS.1665 or g.25042.CDS.2240.
- 11-methyl-3-hydroxy-dodecanoyl-ACP → 11-methyl-trans-dodec-2-enoyl-ACP + Water in the cytosol. 11-methyl-3-hydroxy-dodecanoyl-ACP hydro-lyase, encoded by unknown gene.
- 11-methyl-trans-dodec-2-enoyl-ACP + proton + Nicotinamide adenine dinucleotide - reduced → 11-methyl-dodecanoyl-ACP + Nicotinamide adenine dinucleotide in the cytosol. 11-methyl-trans-dodec-2-enoyl-ACPNAD+ oxidoreductase (A-specific), encoded by g.25042.CDS.1388.
- 11-methyl-dodecanoyl-ACP + proton + Malonyl-[acyl-carrier protein] → 13-methyl-3-oxo-tetra-decanoyl-ACP + acyl carrier protein + carbon dioxide in the cytosol. 11-methyl-dodecanoyl-ACPmalonyl-[acyl-carrier-protein] C-acyltransferase (decarboxylating), encoded by (g.25042.CDS.2156 or g.25042.CDS.1020) and g.25042.CDS.1648.
- 13-methyl-3-oxo-tetra-decanoyl-ACP + proton + Nicotinamide adenine dinucleotide phosphate - reduced ⇌ 13-methyl-3-hydroxy-tetra-decanoyl-ACP + Nicotinamide adenine dinucleotide phosphate in the cytosol. 13-methyl-3-oxo-tetra-decanoyl-ACPNADP+ oxidoreductase, encoded by g.25042.CDS.2240 or g.25042.CDS.500 or g.25042.CDS.1665 or g.25042.CDS.883 or g.25042.CDS.671.
- 13-methyl-3-hydroxy-tetra-decanoyl-ACP → 13-methyl-trans-tetra-dec-2-enoyl-ACP + Water in the cytosol. 13-methyl-3-hydroxy-tetra-decanoyl-ACP hydro-lyase, encoded by unknown gene.
- 13-methyl-trans-tetra-dec-2-enoyl-ACP + proton + Nicotinamide adenine dinucleotide - reduced → 13-methyl-tetra-decanoyl-ACP + Nicotinamide adenine dinucleotide in the cytosol. 13-methyl-trans-tetra-dec-2-enoyl-ACPNAD+ oxidoreductase (A-specific), encoded by g.25042.CDS.1388.
- 13-methyl-tetra-decanoyl-ACP + proton + Malonyl-[acyl-carrier protein] → 15-methyl-3-oxo-hexa-decanoyl-ACP + acyl carrier protein + carbon dioxide in the cytosol. 13-methyl-tetra-decanoyl-ACPmalonyl-[acyl-carrier-protein] C-acyltransferase (decarboxylating), encoded by (g.25042.CDS.2156 or g.25042.CDS.1020) and g.25042.CDS.1648.
- 15-methyl-3-oxo-hexa-decanoyl-ACP + proton + Nicotinamide adenine dinucleotide phosphate - reduced ⇌ 15-methyl-3-hydroxy-hexa-decanoyl-ACP + Nicotinamide adenine dinucleotide phosphate in the cytosol. 15-methyl-3-oxo-hexa-decanoyl-ACPNADP+ oxidoreductase, encoded by g.25042.CDS.671 or g.25042.CDS.883 or g.25042.CDS.500 or g.25042.CDS.1665 or g.25042.CDS.2240.
- 15-methyl-3-hydroxy-hexa-decanoyl-ACP → 15-methyl-trans-hexa-dec-2-enoyl-ACP + Water in the cytosol. 15-methyl-3-hydroxy-hexa-decanoyl-ACP hydro-lyase, encoded by unknown gene.
- 15-methyl-trans-hexa-dec-2-enoyl-ACP + proton + Nicotinamide adenine dinucleotide - reduced → 15-methyl-hexa-decanoyl-ACP + Nicotinamide adenine dinucleotide in the cytosol. 15-methyl-trans-hexa-dec-2-enoyl-ACPNAD+ oxidoreductase (A-specific), encoded by g.25042.CDS.1388.
- 2-methylbutanoyl-ACP,2-methylbutyryl-ACP + proton + Malonyl-[acyl-carrier protein] → 4-methyl-3-oxo-hexanoyl-ACP + acyl carrier protein + carbon dioxide in the cytosol. 4-methyl-3-oxo-hexanoyl-ACPmalonyl-[acyl-carrier-protein] C-acyltransferase (decarboxylating), encoded by g.25042.CDS.1648 and (g.25042.CDS.1020 or g.25042.CDS.2156).
- 4-methyl-3-oxo-hexanoyl-ACP + proton + Nicotinamide adenine dinucleotide phosphate - reduced ⇌ 4-methyl-3-hydroxy-hexanoyl-ACP + Nicotinamide adenine dinucleotide phosphate in the cytosol. 4-methyl-3-oxo-hexanoyl-ACPNADP+ oxidoreductase, encoded by g.25042.CDS.500 or g.25042.CDS.1665 or g.25042.CDS.2240 or g.25042.CDS.671 or g.25042.CDS.883.
- 4-methyl-3-hydroxy-hexanoyl-ACP → 4-methyl-trans-hex-2-enoyl-ACP + Water in the cytosol. 4-methyl-3-hydroxy-hexanoyl-ACP hydro-lyase, encoded by unknown gene.
- 4-methyl-trans-hex-2-enoyl-ACP + proton + Nicotinamide adenine dinucleotide - reduced → 4-methyl-hexanoyl-ACP + Nicotinamide adenine dinucleotide in the cytosol. 4-methyl-trans-hex-2-enoyl-ACPNAD+ oxidoreductase (A-specific), encoded by g.25042.CDS.1388.
- 4-methyl-hexanoyl-ACP + proton + Malonyl-[acyl-carrier protein] → 6-methyl-3-oxo-octanoyl-ACP + acyl carrier protein + carbon dioxide in the cytosol. 4-methyl-hexanoyl-ACPmalonyl-[acyl-carrier-protein] C-acyltransferase (decarboxylating), encoded by g.25042.CDS.1648 and (g.25042.CDS.2156 or g.25042.CDS.1020).
- 6-methyl-3-oxo-octanoyl-ACP + proton + Nicotinamide adenine dinucleotide phosphate - reduced ⇌ 6-methyl-3-hydroxy-octanoyl-ACP + Nicotinamide adenine dinucleotide phosphate in the cytosol. 6-methyl-3-oxo-octanoyl-ACPNADP+ oxidoreductase, encoded by g.25042.CDS.1665 or g.25042.CDS.500 or g.25042.CDS.2240 or g.25042.CDS.883 or g.25042.CDS.671.
- 6-methyl-3-hydroxy-octanoyl-ACP → 6-methyl-trans-oct-2-enoyl-ACP + Water in the cytosol. 6-methyl-3-hydroxy-octanoyl-ACP hydro-lyase, encoded by unknown gene.
- 6-methyl-trans-oct-2-enoyl-ACP + proton + Nicotinamide adenine dinucleotide - reduced → 6-methyl-octanoyl-ACP + Nicotinamide adenine dinucleotide in the cytosol. 6-methyl-trans-oct-2-enoyl-ACPNAD+ oxidoreductase (A-specific), encoded by g.25042.CDS.1388.
- 6-methyl-octanoyl-ACP + proton + Malonyl-[acyl-carrier protein] → 8-methyl-3-oxo-decanoyl-ACP + acyl carrier protein + carbon dioxide in the cytosol. 6-methyl-octanoyl-ACPmalonyl-[acyl-carrier-protein] C-acyltransferase (decarboxylating), encoded by (g.25042.CDS.2156 or g.25042.CDS.1020) and g.25042.CDS.1648.
- 8-methyl-3-oxo-decanoyl-ACP + proton + Nicotinamide adenine dinucleotide phosphate - reduced ⇌ 8-methyl-3-hydroxy-decanoyl-ACP + Nicotinamide adenine dinucleotide phosphate in the cytosol. 8-methyl-3-oxo-decanoyl-ACPNADP+ oxidoreductase, encoded by g.25042.CDS.2240 or g.25042.CDS.1665 or g.25042.CDS.500 or g.25042.CDS.671 or g.25042.CDS.883.
- 8-methyl-3-hydroxy-decanoyl-ACP → 8-methyl-trans-dec-2-enoyl-ACP + Water in the cytosol. 8-methyl-3-hydroxy-decanoyl-ACP hydro-lyase, encoded by unknown gene.
- 8-methyl-trans-dec-2-enoyl-ACP + proton + Nicotinamide adenine dinucleotide - reduced → 8-methyl-decanoyl-ACP + Nicotinamide adenine dinucleotide in the cytosol. 8-methyl-trans-dec-2-enoyl-ACPNAD+ oxidoreductase (A-specific), encoded by g.25042.CDS.1388.
- 8-methyl-decanoyl-ACP + proton + Malonyl-[acyl-carrier protein] → 10-methyl-3-oxo-dodecanoyl-ACP + acyl carrier protein + carbon dioxide in the cytosol. 8-methyl-decanoyl-ACPmalonyl-[acyl-carrier-protein] C-acyltransferase (decarboxylating), encoded by (g.25042.CDS.1020 or g.25042.CDS.2156) and g.25042.CDS.1648.
- 10-methyl-3-oxo-dodecanoyl-ACP + proton + Nicotinamide adenine dinucleotide phosphate - reduced ⇌ 10-methyl-3-hydroxy-dodecanoyl-ACP + Nicotinamide adenine dinucleotide phosphate in the cytosol. 10-methyl-3-oxo-dodecanoyl-ACPNADP+ oxidoreductase, encoded by g.25042.CDS.2240 or g.25042.CDS.1665 or g.25042.CDS.500 or g.25042.CDS.883 or g.25042.CDS.671.
- 10-methyl-3-hydroxy-dodecanoyl-ACP → 10-methyl-trans-dodec-2-enoyl-ACP + Water in the cytosol. 10-methyl-3-hydroxy-dodecanoyl-ACP hydro-lyase, encoded by unknown gene.
- 10-methyl-trans-dodec-2-enoyl-ACP + proton + Nicotinamide adenine dinucleotide - reduced → 10-methyl-dodecanoyl-ACP + Nicotinamide adenine dinucleotide in the cytosol. 10-methyl-trans-dodec-2-enoyl-ACPNAD+ oxidoreductase (A-specific), encoded by g.25042.CDS.1388.
- 10-methyl-dodecanoyl-ACP + proton + Malonyl-[acyl-carrier protein] → 12-methyl-3-oxo-tetra-decanoyl-ACP + acyl carrier protein + carbon dioxide in the cytosol. 10-methyl-dodecanoyl-ACPmalonyl-[acyl-carrier-protein] C-acyltransferase (decarboxylating), encoded by (g.25042.CDS.1020 or g.25042.CDS.2156) and g.25042.CDS.1648.
- 12-methyl-3-oxo-tetra-decanoyl-ACP + proton + Nicotinamide adenine dinucleotide phosphate - reduced ⇌ 12-methyl-3-hydroxy-tetra-decanoyl-ACP + Nicotinamide adenine dinucleotide phosphate in the cytosol. 12-methyl-3-oxo-tetra-decanoyl-ACPNADP+ oxidoreductase, encoded by g.25042.CDS.2240 or g.25042.CDS.500 or g.25042.CDS.1665 or g.25042.CDS.671 or g.25042.CDS.883.
- 12-methyl-3-hydroxy-tetra-decanoyl-ACP → 12-methyl-trans-tetra-dec-2-enoyl-ACP + Water in the cytosol. 12-methyl-3-hydroxy-tetra-decanoyl-ACP hydro-lyase, encoded by unknown gene.
- 12-methyl-trans-tetra-dec-2-enoyl-ACP + proton + Nicotinamide adenine dinucleotide - reduced → 12-methyl-tetra-decanoyl-ACP + Nicotinamide adenine dinucleotide in the cytosol. 12-methyl-trans-tetra-dec-2-enoyl-ACPNAD+ oxidoreductase (A-specific), encoded by g.25042.CDS.1388.
- 12-methyl-tetra-decanoyl-ACP + proton + Malonyl-[acyl-carrier protein] → 14-methyl-3-oxo-hexa-decanoyl-ACP + acyl carrier protein + carbon dioxide in the cytosol. 12-methyl-tetra-decanoyl-ACPmalonyl-[acyl-carrier-protein] C-acyltransferase (decarboxylating), encoded by (g.25042.CDS.1020 or g.25042.CDS.2156) and g.25042.CDS.1648.
- 14-methyl-3-oxo-hexa-decanoyl-ACP + proton + Nicotinamide adenine dinucleotide phosphate - reduced ⇌ 14-methyl-3-hydroxy-hexa-decanoyl-ACP + Nicotinamide adenine dinucleotide phosphate in the cytosol. 14-methyl-3-oxo-hexa-decanoyl-ACPNADP+ oxidoreductase, encoded by g.25042.CDS.2240 or g.25042.CDS.500 or g.25042.CDS.1665 or g.25042.CDS.883 or g.25042.CDS.671.
- 14-methyl-3-hydroxy-hexa-decanoyl-ACP → 14-methyl-trans-hexa-dec-2-enoyl-ACP + Water in the cytosol. 14-methyl-3-hydroxy-hexa-decanoyl-ACP hydro-lyase, encoded by unknown gene.
- 14-methyl-trans-hexa-dec-2-enoyl-ACP + proton + Nicotinamide adenine dinucleotide - reduced → 14-methyl-hexa-decanoyl-ACP + Nicotinamide adenine dinucleotide in the cytosol. 14-methyl-trans-hexa-dec-2-enoyl-ACPNAD+ oxidoreductase (A-specific), encoded by g.25042.CDS.1388.
- proton + Nicotinamide adenine dinucleotide - reduced + trans-Dec-2-enoyl-[acyl-carrier protein] → Decanoyl-ACP (n-C10:0ACP) + Nicotinamide adenine dinucleotide in the cytosol. enoyl-[acyl-carrier-protein] reductase (NADH) (n-C10:0) (EC 2.3.1.-), encoded by g.25042.CDS.1388.
- Decanoyl-ACP (n-C10:0ACP) + proton + Malonyl-[acyl-carrier protein] → 3-Oxododecanoyl-[acyl-carrier protein] + acyl carrier protein + carbon dioxide in the cytosol. 3-oxoacyl-[acyl-carrier-protein] synthase (n-C12:0) (EC 2.3.1.86), encoded by g.25042.CDS.1648 and (g.25042.CDS.1020 or g.25042.CDS.2156).
- 3-Oxododecanoyl-[acyl-carrier protein] + proton + Nicotinamide adenine dinucleotide phosphate - reduced ⇌ (R)-3-Hydroxydodecanoyl-[acyl-carrier protein] + Nicotinamide adenine dinucleotide phosphate in the cytosol. 3-oxoacyl-[acyl-carrier-protein] reductase (n-C12:0) (EC 1.1.1.100, 2.3.1.-, 2.3.1.85), encoded by g.25042.CDS.2240 or g.25042.CDS.500 or g.25042.CDS.1665 or g.25042.CDS.671 or g.25042.CDS.883.
- 10-methyl-trans-undec-2-enoyl-ACP + proton + Nicotinamide adenine dinucleotide - reduced → 10-methyl-undecanoyl-ACP + Nicotinamide adenine dinucleotide in the cytosol. 10-methyl-trans-undec-2-enoyl-ACPNAD+ oxidoreductase (A-specific), encoded by g.25042.CDS.1388.
- 10-methyl-undecanoyl-ACP + proton + Malonyl-[acyl-carrier protein] → 12-methyl-3-oxo-tridecanoyl-ACP + acyl carrier protein + carbon dioxide in the cytosol. 10-methyl-undecanoyl-ACPmalonyl-[acyl-carrier-protein] C-acyltransferase (decarboxylating), encoded by (g.25042.CDS.2156 or g.25042.CDS.1020) and g.25042.CDS.1648.
- 12-methyl-3-oxo-tridecanoyl-ACP + proton + Nicotinamide adenine dinucleotide phosphate - reduced ⇌ 12-methyl-3-hydroxy-tridecanoyl-ACP + Nicotinamide adenine dinucleotide phosphate in the cytosol. 12-methyl-3-oxo-tridecanoyl-ACPNADP+ oxidoreductase, encoded by g.25042.CDS.1665 or g.25042.CDS.500 or g.25042.CDS.2240 or g.25042.CDS.883 or g.25042.CDS.671.
- proton + Nicotinamide adenine dinucleotide - reduced + trans-Dodec-2-enoyl-[acyl-carrier protein] → Dodecanoyl-ACP (n-C12:0ACP) + Nicotinamide adenine dinucleotide in the cytosol. enoyl-[acyl-carrier-protein] reductase (NADH) (n-C12:0) (EC 2.3.1.-), encoded by g.25042.CDS.1388.
- proton + Nicotinamide adenine dinucleotide - reduced + trans-3-cis-5-dodecenoyl-[acyl-carrier protein] → cis-dodec-5-enoyl-[acyl-carrier protein] (n-C12:1) + Nicotinamide adenine dinucleotide in the cytosol. enoyl-[acyl-carrier-protein] reductase (NADH) (n-C12:1) (EC 1.3.1.9), no gene assigned.
- cis-dodec-5-enoyl-[acyl-carrier protein] (n-C12:1) + proton + Malonyl-[acyl-carrier protein] → 3-oxo-cis-myristol-7-eoyl-[acyl-carrier protein] + acyl carrier protein + carbon dioxide in the cytosol. 3-oxoacyl-[acyl-carrier-protein] synthase (n-C14:1) (EC 2.3.1.41), no gene assigned.
- 12-methyl-trans-tridec-2-enoyl-ACP + proton + Nicotinamide adenine dinucleotide - reduced → 12-methyl-tridecanoyl-ACP + Nicotinamide adenine dinucleotide in the cytosol. 12-methyl-trans-tridec-2-enoyl-ACPNAD+ oxidoreductase (A-specific), encoded by g.25042.CDS.1388.
- 12-methyl-tridecanoyl-ACP + proton + Malonyl-[acyl-carrier protein] → 14-methyl-3-oxo-pentadecanoyl-ACP + acyl carrier protein + carbon dioxide in the cytosol. 12-methyl-tridecanoyl-ACPmalonyl-[acyl-carrier-protein] C-acyltransferase (decarboxylating), encoded by (g.25042.CDS.1020 or g.25042.CDS.2156) and g.25042.CDS.1648.
- 14-methyl-3-oxo-pentadecanoyl-ACP + proton + Nicotinamide adenine dinucleotide phosphate - reduced ⇌ 14-methyl-3-hydroxy-pentadecanoyl-ACP + Nicotinamide adenine dinucleotide phosphate in the cytosol. 14-methyl-3-oxo-pentadecanoyl-ACPNADP+ oxidoreductase, encoded by g.25042.CDS.883 or g.25042.CDS.671 or g.25042.CDS.500 or g.25042.CDS.1665 or g.25042.CDS.2240.
- proton + Nicotinamide adenine dinucleotide - reduced + trans-Tetradec-2-enoyl-[acyl-carrier protein] → Myristoyl-ACP (n-C14:0ACP) + Nicotinamide adenine dinucleotide in the cytosol. enoyl-[acyl-carrier-protein] reductase (NADH) (n-C14:0) (EC 2.3.1.-), encoded by g.25042.CDS.1388.
- proton + Malonyl-[acyl-carrier protein] + Myristoyl-ACP (n-C14:0ACP) → 3-Oxohexadecanoyl-[acyl-carrier protein] + acyl carrier protein + carbon dioxide in the cytosol. 3-oxoacyl-[acyl-carrier-protein] synthase (n-C16:0) (EC 2.3.1.86), encoded by g.25042.CDS.1648 and (g.25042.CDS.2156 or g.25042.CDS.1020).
- 3-Oxohexadecanoyl-[acyl-carrier protein] + proton + Nicotinamide adenine dinucleotide phosphate - reduced ⇌ R-3-hydroxypalmitoyl-[acyl-carrier protein] + Nicotinamide adenine dinucleotide phosphate in the cytosol. 3-oxoacyl-[acyl-carrier-protein] reductase (n-C16:0) (EC 1.1.1.100, 2.3.1.-, 2.3.1.85), encoded by g.25042.CDS.671 or g.25042.CDS.883 or g.25042.CDS.500 or g.25042.CDS.1665 or g.25042.CDS.2240.
- 2 proton + Malonyl-[acyl-carrier protein] + Myristoyl-ACP (n-C14:0ACP) + Nicotinamide adenine dinucleotide phosphate - reduced → R-3-hydroxypalmitoyl-[acyl-carrier protein] + acyl carrier protein + carbon dioxide + Nicotinamide adenine dinucleotide phosphate in the cytosol. 3-hydroxy-palmetoyl-ACP synthesis, no gene assigned.
- proton + Nicotinamide adenine dinucleotide - reduced + trans-3-cis-7-myristoleoyl-[acyl-carrier protein] → Nicotinamide adenine dinucleotide + cis-tetradec-7-enoyl-[acyl-carrier protein] (n-C14:1) in the cytosol. enoyl-[acyl-carrier-protein] reductase (NADH) (n-C14:1) (EC 1.3.1.9), no gene assigned.
- proton + Malonyl-[acyl-carrier protein] + cis-tetradec-7-enoyl-[acyl-carrier protein] (n-C14:1) → 3-oxo-cis-palm-9-eoyl-[acyl-carrier protein] + acyl carrier protein + carbon dioxide in the cytosol. 3-oxoacyl-[acyl-carrier-protein] synthase (n-C16:1) (EC 2.3.1.41), no gene assigned.
- 14-methyl-trans-pentadec-2-enoyl-ACP + proton + Nicotinamide adenine dinucleotide - reduced → 14-methyl-pentadecanoyl-ACP + Nicotinamide adenine dinucleotide in the cytosol. 14-methyl-trans-pentadec-2-enoyl-ACPNAD+ oxidoreductase (A-specific), encoded by g.25042.CDS.1388.
- proton + Nicotinamide adenine dinucleotide - reduced + trans-Hexadec-2-enoyl-[acyl-carrier protein] → Nicotinamide adenine dinucleotide + Palmitoyl-ACP (n-C16:0ACP) in the cytosol. enoyl-[acyl-carrier-protein] reductase (NADH) (n-C16:0) (EC 1.3.1.9), encoded by g.25042.CDS.1388.
- proton + Malonyl-[acyl-carrier protein] + Palmitoyl-ACP (n-C16:0ACP) → 3-Oxooctadecanoyl-[acyl-carrier protein] + acyl carrier protein + carbon dioxide in the cytosol. 3-oxoacyl-[acyl-carrier-protein] synthase (n-C18:0) (EC 2.3.1.41), encoded by (g.25042.CDS.2156 or g.25042.CDS.1020) and g.25042.CDS.1648.
- 3-Oxooctadecanoyl-[acyl-carrier protein] + proton + Nicotinamide adenine dinucleotide phosphate - reduced ⇌ (R)-3-Hydroxyoctadecanoyl-[acyl-carrier protein] + Nicotinamide adenine dinucleotide phosphate in the cytosol. 3-oxoacyl-[acyl-carrier-protein] reductase (n-C18:0) (EC 1.1.1.100), encoded by g.25042.CDS.883 or g.25042.CDS.671 or g.25042.CDS.2240 or g.25042.CDS.500 or g.25042.CDS.1665.
- proton + Nicotinamide adenine dinucleotide - reduced + trans-3-cis-9-palmitoleoyl-[acyl-carrier protein] → cis-hexadec-9-enoyl-[acyl-carrier protein] (n-C16:1) + Nicotinamide adenine dinucleotide in the cytosol. enoyl-[acyl-carrier-protein] reductase (NADH) (n-C16:1) (EC 1.3.1.9), no gene assigned.
- proton + cis-hexadec-9-enoyl-[acyl-carrier protein] (n-C16:1) + Malonyl-[acyl-carrier protein] → 3-oxo-cis-vacc-11-enoyl-[acyl-carrier protein] + acyl carrier protein + carbon dioxide in the cytosol. 3-oxoacyl-[acyl-carrier-protein] synthase (n-C18:1) (EC 2.3.1.179), no gene assigned.
- proton + Nicotinamide adenine dinucleotide - reduced + trans-octadec-2-enoyl-[acyl-carrier protein] → Nicotinamide adenine dinucleotide + Octadecanoyl-ACP (n-C18:0ACP) in the cytosol. enoyl-[acyl-carrier-protein] reductase (NADH) (n-C18:0) (EC 1.3.1.9), encoded by g.25042.CDS.1388.
- proton + Nicotinamide adenine dinucleotide - reduced + trans-3-cis-11-vacceoyl-[acyl-carrier protein] → Nicotinamide adenine dinucleotide + cis-octadec-11-enoyl-[acyl-carrier protein] (n-C18:1) in the cytosol. enoyl-[acyl-carrier-protein] reductase (NADH) (n-C18:1) (EC 1.3.1.9), no gene assigned.
- But-2-enoyl-[acyl-carrier protein] + proton + Nicotinamide adenine dinucleotide - reduced → Butyryl-ACP (n-C4:0ACP) + Nicotinamide adenine dinucleotide in the cytosol. enoyl-[acyl-carrier-protein] reductase (NADH) (n-C4:0) (EC 2.3.1.-), encoded by g.25042.CDS.1388.
- Butyryl-ACP (n-C4:0ACP) + proton + Malonyl-[acyl-carrier protein] → 3-Oxohexanoyl-[acyl-carrier protein] + acyl carrier protein + carbon dioxide in the cytosol. 3-oxoacyl-[acyl-carrier-protein] synthase (n-C6:0) (EC 2.3.1.86), encoded by (g.25042.CDS.1020 or g.25042.CDS.2156) and g.25042.CDS.1648.
- 3-Oxohexanoyl-[acyl-carrier protein] + proton + Nicotinamide adenine dinucleotide phosphate - reduced ⇌ (R)-3-Hydroxyhexanoyl-[acyl-carrier protein] + Nicotinamide adenine dinucleotide phosphate in the cytosol. 3-oxoacyl-[acyl-carrier-protein] reductase (n-C6:0) (EC 1.1.1.100, 2.3.1.-, 2.3.1.85), encoded by g.25042.CDS.671 or g.25042.CDS.883 or g.25042.CDS.2240 or g.25042.CDS.1665 or g.25042.CDS.500.
- 4-methyl-trans-pent-2-enoyl-ACP + proton + Nicotinamide adenine dinucleotide - reduced → 4-methyl-pentanoyl-ACP + Nicotinamide adenine dinucleotide in the cytosol. 4-methyl-trans-pent-2-enoyl-ACPNAD+ oxidoreductase (A-specific), encoded by g.25042.CDS.1388.
- 4-methyl-pentanoyl-ACP + proton + Malonyl-[acyl-carrier protein] → 6-methyl-3-oxo-heptanoyl-ACP + acyl carrier protein + carbon dioxide in the cytosol. 4-methyl-pentanoyl-ACPmalonyl-[acyl-carrier-protein] C-acyltransferase (decarboxylating), encoded by (g.25042.CDS.2156 or g.25042.CDS.1020) and g.25042.CDS.1648.
- 6-methyl-3-oxo-heptanoyl-ACP + proton + Nicotinamide adenine dinucleotide phosphate - reduced ⇌ 6-methyl-3-hydroxy-heptanoyl-ACP + Nicotinamide adenine dinucleotide phosphate in the cytosol. 6-methyl-3-oxo-heptanoyl-ACPNADP+ oxidoreductase, encoded by g.25042.CDS.1665 or g.25042.CDS.500 or g.25042.CDS.2240 or g.25042.CDS.883 or g.25042.CDS.671.
- proton + Nicotinamide adenine dinucleotide - reduced + trans-Hex-2-enoyl-[acyl-carrier protein] → Hexanoyl-ACP (n-C6:0ACP) + Nicotinamide adenine dinucleotide in the cytosol. enoyl-[acyl-carrier-protein] reductase (NADH) (n-C6:0) (EC 2.3.1.-), encoded by g.25042.CDS.1388.
- proton + Hexanoyl-ACP (n-C6:0ACP) + Malonyl-[acyl-carrier protein] → 3-Oxooctanoyl-[acyl-carrier protein] + acyl carrier protein + carbon dioxide in the cytosol. 3-oxoacyl-[acyl-carrier-protein] synthase (n-C8:0) (EC 2.3.1.86), encoded by (g.25042.CDS.2156 or g.25042.CDS.1020) and g.25042.CDS.1648.
- 3-Oxooctanoyl-[acyl-carrier protein] + proton + Nicotinamide adenine dinucleotide phosphate - reduced ⇌ (R)-3-Hydroxyoctanoyl-[acyl-carrier protein] + Nicotinamide adenine dinucleotide phosphate in the cytosol. 3-oxoacyl-[acyl-carrier-protein] reductase (n-C8:0) (EC 1.1.1.100, 2.3.1.-, 2.3.1.85), encoded by g.25042.CDS.1665 or g.25042.CDS.500 or g.25042.CDS.2240 or g.25042.CDS.883 or g.25042.CDS.671.
- 6-methyl-trans-hept-2-enoyl-ACP + proton + Nicotinamide adenine dinucleotide - reduced → 6-methyl-heptanoyl-ACP + Nicotinamide adenine dinucleotide in the cytosol. 6-methyl-trans-hept-2-enoyl-ACPNAD+ oxidoreductase (A-specific), encoded by g.25042.CDS.1388.
- 6-methyl-heptanoyl-ACP + proton + Malonyl-[acyl-carrier protein] → 8-methyl-3-oxo-nonanoyl-ACP + acyl carrier protein + carbon dioxide in the cytosol. 6-methyl-heptanoyl-ACPmalonyl-[acyl-carrier-protein] C-acyltransferase (decarboxylating), encoded by (g.25042.CDS.1020 or g.25042.CDS.2156) and g.25042.CDS.1648.
- 8-methyl-3-oxo-nonanoyl-ACP + proton + Nicotinamide adenine dinucleotide phosphate - reduced ⇌ 8-methyl-3-hydroxy-nonanoyl-ACP + Nicotinamide adenine dinucleotide phosphate in the cytosol. 8-methyl-3-oxo-nonanoyl-ACPNADP+ oxidoreductase, encoded by g.25042.CDS.883 or g.25042.CDS.671 or g.25042.CDS.500 or g.25042.CDS.1665 or g.25042.CDS.2240.
- proton + Nicotinamide adenine dinucleotide - reduced + trans-Oct-2-enoyl-[acyl-carrier protein] → Nicotinamide adenine dinucleotide + Octanoyl-ACP (n-C8:0ACP) in the cytosol. enoyl-[acyl-carrier-protein] reductase (NADH) (n-C8:0) (EC 2.3.1.-), encoded by g.25042.CDS.1388.
- proton + Malonyl-[acyl-carrier protein] + Octanoyl-ACP (n-C8:0ACP) → 3-Oxodecanoyl-[acyl-carrier protein] + acyl carrier protein + carbon dioxide in the cytosol. 3-oxoacyl-[acyl-carrier-protein] synthase (n-C10:0) (EC 2.3.1.86), encoded by g.25042.CDS.1648 and (g.25042.CDS.1020 or g.25042.CDS.2156).
- 3-Oxodecanoyl-[acyl-carrier protein] + proton + Nicotinamide adenine dinucleotide phosphate - reduced ⇌ (R)-3-Hydroxydecanoyl-[acyl-carrier protein] + Nicotinamide adenine dinucleotide phosphate in the cytosol. 3-oxoacyl-[acyl-carrier-protein] reductase (n-C10:0) (EC 1.1.1.100, 2.3.1.-, 2.3.1.85), encoded by g.25042.CDS.883 or g.25042.CDS.671 or g.25042.CDS.2240 or g.25042.CDS.500 or g.25042.CDS.1665.
- 8-methyl-trans-non-2-enoyl-ACP + proton + Nicotinamide adenine dinucleotide - reduced → 8-methyl-nonanoyl-ACP + Nicotinamide adenine dinucleotide in the cytosol. 8-methyl-trans-non-2-enoyl-ACPNAD+ oxidoreductase (A-specific), encoded by g.25042.CDS.1388.
- 8-methyl-nonanoyl-ACP + proton + Malonyl-[acyl-carrier protein] → 10-methyl-3-oxo-undecanoyl-ACP + acyl carrier protein + carbon dioxide in the cytosol. 8-methyl-nonanoyl-ACPmalonyl-[acyl-carrier-protein] C-acyltransferase (decarboxylating), encoded by (g.25042.CDS.2156 or g.25042.CDS.1020) and g.25042.CDS.1648.
- 10-methyl-3-oxo-undecanoyl-ACP + proton + Nicotinamide adenine dinucleotide phosphate - reduced ⇌ 10-methyl-3-hydroxy-undecanoyl-ACP + Nicotinamide adenine dinucleotide phosphate in the cytosol. 10-methyl-3-oxo-undecanoyl-ACPNADP+ oxidoreductase, encoded by g.25042.CDS.671 or g.25042.CDS.883 or g.25042.CDS.500 or g.25042.CDS.1665 or g.25042.CDS.2240.
- 2-Methylprop-2-enoyl-CoA + Water → (S)-3-Hydroxyisobutyryl-CoA in the cytosol. 3-hydroxyacyl-CoA dehydratase (3-hydroxyisobutyryl-CoA) (EC 4.2.1.17), encoded by g.25042.CDS.1717 or g.25042.CDS.1717.
- 2-methylcrotonoyl-CoA(4-) + Water ⇌ (2S,3S)-3-hydroxy-2-methylbutanoyl-CoA(4-) in the cytosol. 2-Methylprop-2-enoyl-CoA (2-Methylbut-2-enoyl-CoA), encoded by g.25042.CDS.1717.
- (2S,3S)-3-hydroxy-2-methylbutanoyl-CoA(4-) + Nicotinamide adenine dinucleotide ⇌ 2-methylacetoacetyl-CoA(4-) + proton + Nicotinamide adenine dinucleotide - reduced in the cytosol. 3-hydroxyacyl-CoA dehydrogenase (2-Methylacetoacetyl-CoA) (EC 1.1.1.178, 1.1.1.35), encoded by (unknown gene and g.25042.CDS.1717) or g.25042.CDS.1717.
- ATP + Coenzyme A + tetradecanoate (n-C14:0) ⇌ AMP + Diphosphate + Tetradecanoyl-CoA (n-C14:0CoA) in the cytosol. fatty-acid--CoA ligase (tetradecanoate), encoded by g.25042.CDS.1421 or g.25042.CDS.120.
- ATP + Coenzyme A + Hexadecanoate (n-C16:0) ⇌ AMP + Palmitoyl-CoA (n-C16:0CoA) + Diphosphate in the cytosol. fatty-acid--CoA ligase (hexadecanoate) (EC 6.2.1.3), encoded by g.25042.CDS.120 or g.25042.CDS.1421.
- ATP + Coenzyme A + Hexadecenoate (n-C16:1) ⇌ AMP + Hexadecenoyl-CoA (n-C16:1CoA) + Diphosphate in the cytosol. Fatty-Acid- Coenzyme A Ligase (Hexadecenoate), encoded by g.25042.CDS.1421 or g.25042.CDS.120.
- ATP + Coenzyme A + octadecanoate (n-C18:0) ⇌ AMP + Diphosphate + Stearoyl-CoA (n-C18:0CoA) in the cytosol. fatty-acid--CoA ligase (octadecanoate) (EC 6.2.1.3), encoded by g.25042.CDS.1421 or g.25042.CDS.120.
- ATP + Coenzyme A + octadecenoate (n-C18:1) ⇌ AMP + Octadecenoyl-CoA (n-C18:1CoA) + Diphosphate in the cytosol. fatty-acid--CoA ligase (octadecenoate), encoded by g.25042.CDS.1421 or g.25042.CDS.120.
- ATP + Coenzyme A + Fatty acid (Anteiso-C15:0) ⇌ fa4coa,Anteiso-C15:0 CoA Anteisopentadecanoyl-CoA + AMP + Diphosphate in the cytosol. fatty-acid--CoA ligase (ANTEISO15), encoded by g.25042.CDS.120 or g.25042.CDS.1421.
- ATP + Coenzyme A + Fatty acid (Anteiso-C17:0) ⇌ fa12coa,Anteiso-C17:0 CoA Anteisoheptadecanoyl-CoA + AMP + Diphosphate in the cytosol. fatty-acid--CoA ligase (ANTEISO17), encoded by g.25042.CDS.120 or g.25042.CDS.1421.
- ATP + Coenzyme A + Fatty acid (Iso-C14:0) ⇌ AMP + fa1coa,Iso-C14:0 CoA Isotetradecanoyl-CoA + Diphosphate in the cytosol. fatty-acid--CoA ligase (ISO14), encoded by g.25042.CDS.120 or g.25042.CDS.1421.
- ATP + Coenzyme A + Fatty acid (Iso-C15:0) ⇌ AMP + fa3coa,Iso-C15:0 CoA Isopentadecanoyl-CoA + Diphosphate in the cytosol. fatty-acid--CoA ligase (ISO15), encoded by g.25042.CDS.120 or g.25042.CDS.1421.
- ATP + Coenzyme A + Fatty acid (iso-C16:0) ⇌ AMP + fa6coa,Iso-C16:0 CoA Isohexadecanoyl-CoA + Diphosphate in the cytosol. fatty-acid--CoA ligase (ISO16), encoded by g.25042.CDS.120 or g.25042.CDS.1421.
- ATP + Coenzyme A + Fatty acid (Iso-C17:0) ⇌ AMP + fa11coa, Iso-C17:0 CoA Isoheptadecanoyl-CoA + Diphosphate in the cytosol. fatty-acid--CoA ligase (ISO17), encoded by g.25042.CDS.1421 or g.25042.CDS.120.
- Acetoacetyl-CoA + proton + Nicotinamide adenine dinucleotide - reduced ⇌ (S)-3-hydroxybutanoyl-CoA(4-) + Nicotinamide adenine dinucleotide in the cytosol. 3-hydroxyacyl-CoA dehydrogenase (acetoacetyl-CoA) (EC 1.1.1.35), encoded by (unknown gene and g.25042.CDS.1717) or g.25042.CDS.1717.
- (S)-3-hydroxybutanoyl-CoA(4-) ⇌ crotonoyl-CoA(4-) + Water in the cytosol. 3-hydroxyacyl-CoA dehydratase (3-hydroxybutanoyl-CoA) (EC 4.2.1.150, 4.2.1.17, 4.2.1.55), encoded by g.25042.CDS.1717.
- 3-Oxohexanoyl-CoA + proton + Nicotinamide adenine dinucleotide - reduced ⇌ (S)-3-Hydroxyhexanoyl-CoA + Nicotinamide adenine dinucleotide in the cytosol. 3-hydroxyacyl-CoA dehydrogenase (3-oxohexanoyl-CoA) (EC 1.1.1.211, 1.1.1.35), encoded by (g.25042.CDS.1717 and unknown gene) or g.25042.CDS.1717.
- 3-Oxooctanoyl-CoA + proton + Nicotinamide adenine dinucleotide - reduced ⇌ (S)-3-Hydroxyoctanoyl-CoA + Nicotinamide adenine dinucleotide in the cytosol. 3-hydroxyacyl-CoA dehydrogenase (3-oxooctanoyl-CoA) (EC 1.1.1.211, 1.1.1.35), encoded by (unknown gene and g.25042.CDS.1717) or g.25042.CDS.1717.
- (S)-3-Hydroxyoctanoyl-CoA ⇌ Water + trans-Oct-2-enoyl-CoA in the cytosol. 3-hydroxyacyl-CoA dehydratase (3-hydroxyoctanoyl-CoA) (EC 4.2.1.17, 4.2.1.74), encoded by g.25042.CDS.1717.
- 3-Oxodecanoyl-CoA + proton + Nicotinamide adenine dinucleotide - reduced ⇌ (S)-3-Hydroxydecanoyl-CoA + Nicotinamide adenine dinucleotide in the cytosol. 3-hydroxyacyl-CoA dehydrogenase (3-oxodecanoyl-CoA) (EC 1.1.1.211, 1.1.1.35), encoded by (g.25042.CDS.1717 and unknown gene) or g.25042.CDS.1717.
- (S)-3-Hydroxydecanoyl-CoA ⇌ trans-Dec-2-enoyl-CoA + Water in the cytosol. 3-hydroxyacyl-CoA dehydratase (3-hydroxydecanoyl-CoA) (EC 4.2.1.17, 4.2.1.74), encoded by g.25042.CDS.1717.
- 3-Oxododecanoyl-CoA + proton + Nicotinamide adenine dinucleotide - reduced ⇌ (S)-3-Hydroxydodecanoyl-CoA + Nicotinamide adenine dinucleotide in the cytosol. 3-hydroxyacyl-CoA dehydrogenase (3-oxododecanoyl-CoA) (EC 1.1.1.211, 1.1.1.35), encoded by (unknown gene and g.25042.CDS.1717) or g.25042.CDS.1717.
- (S)-3-Hydroxydodecanoyl-CoA ⇌ trans-Dodec-2-enoyl-CoA + Water in the cytosol. 3-hydroxyacyl-CoA dehydratase (3-hydroxydodecanoyl-CoA) (EC 4.2.1.17, 4.2.1.74), encoded by g.25042.CDS.1717.
- 3-Oxotetradecanoyl-CoA + proton + Nicotinamide adenine dinucleotide - reduced ⇌ (S)-3-Hydroxytetradecanoyl-CoA + Nicotinamide adenine dinucleotide in the cytosol. 3-hydroxyacyl-CoA dehydrogenase (3-oxotetradecanoyl-CoA) (EC 1.1.1.211, 1.1.1.35), encoded by (g.25042.CDS.1717 and unknown gene) or g.25042.CDS.1717.
- (S)-3-Hydroxytetradecanoyl-CoA ⇌ Water + trans-Tetradec-2-enoyl-CoA in the cytosol. 3-hydroxyacyl-CoA dehydratase (3-hydroxytetradecanoyl-CoA) (EC 4.2.1.17, 4.2.1.74), encoded by g.25042.CDS.1717.
- 3-oxopalmitoyl-CoA(4-) + proton + Nicotinamide adenine dinucleotide - reduced ⇌ (S)-3-Hydroxyhexadecanoyl-CoA + Nicotinamide adenine dinucleotide in the cytosol. 3-hydroxyacyl-CoA dehydrogenase (3-oxohexadecanoyl-CoA) (EC 1.1.1.211, 1.1.1.35), encoded by (g.25042.CDS.1717 and unknown gene) or g.25042.CDS.1717.
- (S)-3-Hydroxyhexadecanoyl-CoA ⇌ Water + trans-Hexadec-2-enoyl-CoA in the cytosol. 3-hydroxyacyl-CoA dehydratase (3-hydroxyhexadecanoyl-CoA) (EC 4.2.1.17, 4.2.1.74), encoded by g.25042.CDS.1717.
- (3S)-3-Hydroxyadipyl-CoA + Nicotinamide adenine dinucleotide → proton + Nicotinamide adenine dinucleotide - reduced + 3-Oxoadipyl-CoA in the cytosol. 3-hydroxyadipyl-CoA dehydrogenase (NADH) (EC 1.1.1.157, 1.1.1.35), encoded by (g.25042.CDS.1717 and unknown gene) or g.25042.CDS.1717.
- Acetyl-ACP + proton + Malonyl-[acyl-carrier protein] → acyl carrier protein + Acetoacetyl-ACP + carbon dioxide in the cytosol. beta-ketoacyl-ACP synthase (EC 2.3.1.-, 2.3.1.179, 2.3.1.180), encoded by g.25042.CDS.1648 and (g.25042.CDS.2156 or g.25042.CDS.1020).
- Acetoacetyl-ACP + proton + Nicotinamide adenine dinucleotide phosphate - reduced ⇌ (3R)-3-Hydroxyacyl-[acyl-carrier protein] + Nicotinamide adenine dinucleotide phosphate in the cytosol. 3-oxoacyl-[acyl-carrier-protein] reductase (n-C4:0) (EC 1.1.1.100), encoded by g.25042.CDS.2240 or g.25042.CDS.1665 or g.25042.CDS.500 or g.25042.CDS.883 or g.25042.CDS.671.